Biosynthesis of cofactors - Burkholderia mallei NCTC 10247 (part 1 of 2)
KEGG pathway bmn01240
Organism: Burkholderia mallei NCTC 10247 (Prokaryotes > Bacteria > Betaproteobacteria > Burkholderia)
Derived from the reference map by orthology, which does not show that the pathway is active here.
Class: Pathway map

Heme biosynthesis, plants and bacteria, glutamate => heme (module M00121, complete in this genome)
(1) L-Glutamate => L-Glutamyl-tRNA(Glu). tRNA(Glu) + L-Glutamate + ATP <=> L-Glutamyl-tRNA(Glu) + Diphosphate + AMP (R05578, EC 6.1.1.17). Catalysed by glutamyl-tRNA synthetase: gltX (BMA10247_1376).
(2) L-Glutamyl-tRNA(Glu) => (S)-4-Amino-5-oxopentanoate. L-Glutamyl-tRNA(Glu) + NADPH + H+ <=> (S)-4-Amino-5-oxopentanoate + tRNA(Glu) + NADP+ (R04109, EC 1.2.1.70). Catalysed by glutamyl-tRNA reductase: hemA (BMA10247_A1942).
(3) (S)-4-Amino-5-oxopentanoate => 5-Aminolevulinate. 5-Aminolevulinate <=> (S)-4-Amino-5-oxopentanoate (R02272, EC 5.4.3.8). Catalysed by glutamate-1-semialdehyde 2,1-aminomutase: hemL (BMA10247_2012), BMA10247_A2247.
(4) 5-Aminolevulinate => Porphobilinogen. 2 5-Aminolevulinate <=> Porphobilinogen + 2 H2O (R00036, EC 4.2.1.24). Catalysed by porphobilinogen synthase: hemB (BMA10247_3508).
(5) Porphobilinogen => Hydroxymethylbilane. 4 Porphobilinogen + H2O <=> Hydroxymethylbilane + 4 Ammonia (R00084, EC 2.5.1.61). Catalysed by hydroxymethylbilane synthase: hemC (BMA10247_1597).
(6) Hydroxymethylbilane => Uroporphyrinogen III. Hydroxymethylbilane <=> Uroporphyrinogen III + H2O (R03165, EC 4.2.1.75). Catalysed by uroporphyrinogen III methyltransferase / synthase: BMA10247_1596.
(7) Uroporphyrinogen III => Coproporphyrinogen III. Uroporphyrinogen III <=> Coproporphyrinogen III + 4 CO2 (R03197, EC 4.1.1.37). Catalysed by uroporphyrinogen decarboxylase: hemE (BMA10247_3022).
(8) Coproporphyrinogen III => Protoporphyrinogen IX. Coproporphyrinogen III + Oxygen <=> Protoporphyrinogen IX + 2 CO2 + 2 H2O (R03220, EC 1.3.3.3). Catalysed by coproporphyrinogen III oxidase: hemF (BMA10247_0356). Alternatively: Coproporphyrinogen III + 2 S-Adenosyl-L-methionine <=> Protoporphyrinogen IX + 2 CO2 + 2 L-Methionine + 2 5'-Deoxyadenosine (R06895, EC 1.3.98.3). Catalysed by oxygen-independent coproporphyrinogen III oxidase: hemN-1 (BMA10247_1708), hemN-2 (BMA10247_2042).
(9) Protoporphyrinogen IX => Protoporphyrin. Protoporphyrinogen IX + 3 Oxygen <=> Protoporphyrin + 3 Hydrogen peroxide (R03222, EC 1.3.3.4). Catalysed by protoporphyrinogen/coproporphyrinogen III oxidase: BMA10247_A1310. Alternatively: Protoporphyrinogen IX + 3 Acceptor <=> Protoporphyrin + 3 Reduced acceptor (R12605, EC 1.3.99.-). Catalysed by protoporphyrinogen IX oxidase: BMA10247_2636.
(10) Protoporphyrin => Heme. Protoporphyrin + Fe2+ <=> Heme + 2 H+ (R00310, EC 4.98.1.1). Catalysed by protoporphyrin/coproporphyrin ferrochelatase: hemH (BMA10247_2211).

Cobalamin biosynthesis, cobyrinate a,c-diamide => cobalamin (module M00122, complete in this genome)
(1) Cob(II)yrinate a,c diamide => Adenosyl cobyrinate a,c diamide. 2 ATP + 2 Cob(II)yrinate a,c diamide + [Reduced NADPH---hemoprotein reductase] <=> 2 Triphosphate + 2 Adenosyl cobyrinate a,c diamide + [Oxidized NADPH---hemoprotein reductase] (R12184, EC 2.5.1.17). Catalysed by cob(I)alamin adenosyltransferase: BMA10247_2604; cob(I)alamin adenosyltransferase: cobO (BMA10247_0879).
(2) Adenosyl cobyrinate a,c diamide => Adenosyl cobyrinate hexaamide. Adenosyl cobyrinate a,c diamide + 4 L-Glutamine + 4 ATP + 4 H2O <=> Adenosyl cobyrinate hexaamide + 4 L-Glutamate + 4 Orthophosphate + 4 ADP (R05225, EC 6.3.5.10). Catalysed by adenosylcobyric acid synthase: cobQ (BMA10247_1628).
(3) Adenosyl cobyrinate hexaamide => Adenosyl cobinamide. ATP + Adenosyl cobyrinate hexaamide + (R)-1-Aminopropan-2-ol <=> ADP + Orthophosphate + Adenosyl cobinamide (R07302, EC 6.3.1.10). Catalysed by adenosylcobinamide-phosphate synthase: BMA10247_0235, cobD (BMA10247_1630).
(4) Adenosyl cobinamide => Adenosyl cobinamide phosphate. Adenosyl cobinamide + ATP <=> Adenosyl cobinamide phosphate + ADP (R05221, EC 2.7.1.156). Catalysed by adenosylcobinamide kinase / adenosylcobinamide-phosphate guanylyltransferase: cobU (BMA10247_1629). Alternatively: Adenosyl cobinamide + GTP <=> Adenosyl cobinamide phosphate + GDP (R06558, EC 2.7.1.156). Catalysed by adenosylcobinamide kinase / adenosylcobinamide-phosphate guanylyltransferase: cobU.
* Alternative to steps 3-4: Adenosyl cobyrinate hexaamide => Adenosyl cobinamide phosphate. Adenosyl cobyrinate hexaamide + D-1-Aminopropan-2-ol O-phosphate + ATP <=> Adenosyl cobinamide phosphate + ADP + Orthophosphate (R06529, EC 6.3.1.10). Catalysed by adenosylcobinamide-phosphate synthase: BMA10247_0235, cobD.
(5) Adenosyl cobinamide phosphate => Adenosine-GDP-cobinamide. Adenosyl cobinamide phosphate + GTP <=> Adenosine-GDP-cobinamide + Diphosphate (R05222, EC 2.7.7.62). Catalysed by adenosylcobinamide kinase / adenosylcobinamide-phosphate guanylyltransferase: cobU.
(6) New starting compound: Dimethylbenzimidazole => N1-(5-Phospho-alpha-D-ribosyl)-5,6-dimethylbenzimidazole. Nicotinate D-ribonucleotide + Dimethylbenzimidazole <=> Nicotinate + N1-(5-Phospho-alpha-D-ribosyl)-5,6-dimethylbenzimidazole + H+ (R04148, EC 2.4.2.21). Catalysed by nicotinate-nucleotide--dimethylbenzimidazole phosphoribosyltransferase: cobT (BMA10247_1636).
(7) N1-(5-Phospho-alpha-D-ribosyl)-5,6-dimethylbenzimidazole => alpha-Ribazole. N1-(5-Phospho-alpha-D-ribosyl)-5,6-dimethylbenzimidazole + H2O <=> alpha-Ribazole + Orthophosphate (R04594, EC 3.1.3.73). Catalysed by alpha-ribazole phosphatase: cobC-2 (BMA10247_1634).
(8) Adenosine-GDP-cobinamide + alpha-Ribazole => Cobamide coenzyme. Cobamide coenzyme + GMP <=> Adenosine-GDP-cobinamide + alpha-Ribazole (R05223, EC 2.7.8.26). Catalysed by adenosylcobinamide-GDP ribazoletransferase: cobS (BMA10247_1635).

Ubiquinone biosynthesis, prokaryotes, chorismate (+ polyprenyl-PP) => ubiquinol (module M00117, complete in this genome)
(1) Chorismate <=> 4-Hydroxybenzoate. 4-Hydroxybenzoate + Pyruvate <=> Chorismate (R01302, EC 4.1.3.40). Catalysed by chorismate lyase: BMA10247_0290.
(2) 4-Hydroxybenzoate + all-trans-Polyprenyl diphosphate => 4-Hydroxy-3-polyprenylbenzoate. all-trans-Polyprenyl diphosphate + 4-Hydroxybenzoate <=> 4-Hydroxy-3-polyprenylbenzoate + Diphosphate (R05000, EC 2.5.1.39). Catalysed by 4-hydroxybenzoate polyprenyltransferase: ubiA (BMA10247_2582).
(3) 4-Hydroxy-3-polyprenylbenzoate => 2-Polyprenylphenol. 2-Polyprenylphenol + CO2 <=> 4-Hydroxy-3-polyprenylbenzoate (R04985, EC 4.1.1.98). Catalysed by 4-hydroxy-3-polyprenylbenzoate decarboxylase: ubiD (BMA10247_2022); flavin prenyltransferase: ubiX (BMA10247_A1946).
(4) 2-Polyprenylphenol => 2-Polyprenyl-6-hydroxyphenol. 2-Polyprenylphenol + NADPH + H+ + Oxygen <=> 2-Polyprenyl-6-hydroxyphenol + NADP+ + H2O (R08768, EC 1.14.13.240). Catalysed by 2-polyprenylphenol 6-hydroxylase: BMA10247_A1919.
(5) 2-Polyprenyl-6-hydroxyphenol => 2-Polyprenyl-6-methoxyphenol. 2-Polyprenyl-6-hydroxyphenol + S-Adenosyl-L-methionine <=> 2-Polyprenyl-6-methoxyphenol + S-Adenosyl-L-homocysteine (R08769, EC 2.1.1.222). Catalysed by 2-polyprenyl-6-hydroxyphenyl methylase / 3-demethylubiquinone-9 3-methyltransferase: ubiG (BMA10247_0191).
(6) 2-Polyprenyl-6-methoxyphenol => 2-Methoxy-6-all-trans-polyprenyl-1,4-benzoquinol. 2-Polyprenyl-6-methoxyphenol + Oxygen <=> 2-Methoxy-6-all-trans-polyprenyl-1,4-benzoquinol + H2O (R12658, EC 1.14.13.-). Catalysed by 2-octaprenyl-6-methoxyphenol hydroxylase: ubiH (BMA10247_2539).
(7) 2-Methoxy-6-all-trans-polyprenyl-1,4-benzoquinol => 5-Methoxy-2-methyl-3-(all-trans-polyprenyl)benzene-1,4-diol. S-Adenosyl-L-methionine + 2-Methoxy-6-all-trans-polyprenyl-1,4-benzoquinol <=> S-Adenosyl-L-homocysteine + 5-Methoxy-2-methyl-3-(all-trans-polyprenyl)benzene-1,4-diol (R09737, EC 2.1.1.201). Catalysed by demethylmenaquinone methyltransferase / 2-methoxy-6-polyprenyl-1,4-benzoquinol methylase: ubiE (BMA10247_2398).
(8) 5-Methoxy-2-methyl-3-(all-trans-polyprenyl)benzene-1,4-diol => 3-Demethylubiquinol. 5-Methoxy-2-methyl-3-(all-trans-polyprenyl)benzene-1,4-diol + Reduced acceptor + Oxygen <=> 3-Demethylubiquinol + Acceptor + H2O (R12067, EC 1.14.99.60). Catalysed by 3-demethoxyubiquinol 3-hydroxylase: BMA10247_3222.
(9) 3-Demethylubiquinol => Ubiquinol. S-Adenosyl-L-methionine + 3-Demethylubiquinol <=> S-Adenosyl-L-homocysteine + Ubiquinol (R12657, EC 2.1.1.64). Catalysed by 2-polyprenyl-6-hydroxyphenyl methylase / 3-demethylubiquinone-9 3-methyltransferase: ubiG.

Tetrahydrofolate biosynthesis, GTP => THF (module M00126, complete in this genome)
(1) GTP => Formamidopyrimidine nucleoside triphosphate. GTP + H2O <=> Formamidopyrimidine nucleoside triphosphate (R00428, EC 3.5.4.16). Catalysed by GTP cyclohydrolase IA: folE (BMA10247_A0053), BMA10247_A1258, BMA10247_A1698; GTP cyclohydrolase IB: BMA10247_A0366.
(2) Formamidopyrimidine nucleoside triphosphate => 2,5-Diaminopyrimidine nucleoside triphosphate. Formamidopyrimidine nucleoside triphosphate + H2O <=> 2,5-Diaminopyrimidine nucleoside triphosphate + Formate (R05046, EC 3.5.4.16). Catalysed by GTP cyclohydrolase IA: folE, BMA10247_A1258, BMA10247_A1698; GTP cyclohydrolase IB: BMA10247_A0366.
(3) 2,5-Diaminopyrimidine nucleoside triphosphate <=> 2,5-Diamino-6-(5'-triphosphoryl-3',4'-trihydroxy-2'-oxopentyl)-amino-4-oxopyrimidine (R05048, EC 3.5.4.16). Catalysed by GTP cyclohydrolase IA: folE, BMA10247_A1258, BMA10247_A1698; GTP cyclohydrolase IB: BMA10247_A0366.
(4) 2,5-Diamino-6-(5'-triphosphoryl-3',4'-trihydroxy-2'-oxopentyl)-amino-4-oxopyrimidine => 7,8-Dihydroneopterin 3'-triphosphate. 7,8-Dihydroneopterin 3'-triphosphate + H2O <=> 2,5-Diamino-6-(5'-triphosphoryl-3',4'-trihydroxy-2'-oxopentyl)-amino-4-oxopyrimidine (R04639, EC 3.5.4.16). Catalysed by GTP cyclohydrolase IA: folE, BMA10247_A1258, BMA10247_A1698; GTP cyclohydrolase IB: BMA10247_A0366.
(5) 7,8-Dihydroneopterin 3'-triphosphate => Dihydroneopterin phosphate. 7,8-Dihydroneopterin 3'-triphosphate + H2O <=> Dihydroneopterin phosphate + Diphosphate (R04638, EC 3.6.1.67). Catalysed by dihydroneopterin triphosphate diphosphatase: ntpA (BMA10247_2407).
(6) Dihydroneopterin phosphate => 7,8-Dihydroneopterin. Reaction R04621. No gene is listed for this step.
* Alternative to steps 5-6: 7,8-Dihydroneopterin 3'-triphosphate => 7,8-Dihydroneopterin. 7,8-Dihydroneopterin 3'-triphosphate + 3 H2O <=> 7,8-Dihydroneopterin + 3 Orthophosphate (R04620, EC 3.1.3.1). Catalysed by alkaline phosphatase: BMA10247_2265, BMA10247_2266.
(7) 7,8-Dihydroneopterin => 6-(Hydroxymethyl)-7,8-dihydropterin. 7,8-Dihydroneopterin <=> Glycolaldehyde + 6-(Hydroxymethyl)-7,8-dihydropterin (R03504, EC 4.1.2.25). Catalysed by 7,8-dihydroneopterin aldolase/epimerase/oxygenase: folB (BMA10247_2246), BMA10247_A1447.
(8) 6-(Hydroxymethyl)-7,8-dihydropterin => 6-Hydroxymethyl-7,8-dihydropterin diphosphate. ATP + 6-(Hydroxymethyl)-7,8-dihydropterin <=> AMP + 6-Hydroxymethyl-7,8-dihydropterin diphosphate (R03503, EC 2.7.6.3). Catalysed by 2-amino-4-hydroxy-6-hydroxymethyldihydropteridine diphosphokinase: folK (BMA10247_2200).
(9) From the product of step 7: 6-(Hydroxymethyl)-7,8-dihydropterin => Dihydropteroate. 6-(Hydroxymethyl)-7,8-dihydropterin + 4-Aminobenzoate <=> Dihydropteroate + H2O (R03066, EC 2.5.1.15). Catalysed by dihydropteroate synthase: folP (BMA10247_0572).
(10) From the product of step 8: 6-Hydroxymethyl-7,8-dihydropterin diphosphate => Dihydropteroate. 6-Hydroxymethyl-7,8-dihydropterin diphosphate + 4-Aminobenzoate <=> Diphosphate + Dihydropteroate (R03067, EC 2.5.1.15). Catalysed by dihydropteroate synthase: folP.
(11) Dihydropteroate => Dihydrofolate. ATP + Dihydropteroate + L-Glutamate <=> ADP + Orthophosphate + Dihydrofolate (R02237, EC 6.3.2.12, 6.3.2.17). Catalysed by dihydrofolate synthase / folylpolyglutamate synthase: folC (BMA10247_A0533).
(12) Dihydrofolate <=> Tetrahydrofolate. Tetrahydrofolate + NAD+ <=> Dihydrofolate + NADH + H+ (R00936, EC 1.5.1.3). Catalysed by dihydrofolate reductase: folA (BMA10247_0244). Alternatively: Tetrahydrofolate + NADP+ <=> Dihydrofolate + NADPH + H+ (R00939, EC 1.5.1.3). Catalysed by dihydrofolate reductase: folA.

NAD biosynthesis, aspartate => quinolinate => NAD (module M00115, complete in this genome)
(1) L-Aspartate => Iminoaspartate. L-Aspartate + Oxygen <=> Iminoaspartate + Hydrogen peroxide (R00481, EC 1.4.3.16). Catalysed by L-aspartate oxidase: nadB (BMA10247_2103). Alternatively: L-Aspartate + NAD+ <=> Iminoaspartate + NADH + H+ (R07410, EC 1.4.1.21). Catalysed by aspartate dehydrogenase: BMA10247_A0979. Alternatively: L-Aspartate + NADP+ <=> Iminoaspartate + NADPH + H+ (R07407, EC 1.4.1.21). Catalysed by aspartate dehydrogenase: BMA10247_A0979.
(2) Iminoaspartate => Quinolinate. Quinolinate + 2 H2O + Orthophosphate <=> Iminoaspartate + Glycerone phosphate (R04292, EC 2.5.1.72). Catalysed by quinolinate synthase: nadA (BMA10247_2105).
(3) Quinolinate => Nicotinate D-ribonucleotide. Nicotinate D-ribonucleotide + Diphosphate + CO2 <=> Quinolinate + 5-Phospho-alpha-D-ribose 1-diphosphate (R03348, EC 2.4.2.19). Catalysed by nicotinate-nucleotide pyrophosphorylase (carboxylating): nadC (BMA10247_2104).
(4) Nicotinate D-ribonucleotide => Deamino-NAD+. ATP + Nicotinate D-ribonucleotide <=> Diphosphate + Deamino-NAD+ (R03005, EC 2.7.7.18). Catalysed by nicotinate-nucleotide adenylyltransferase: nadD (BMA10247_0355).
(5) Deamino-NAD+ => NAD+. ATP + Deamino-NAD+ + Ammonia <=> AMP + Diphosphate + NAD+ (R00189, EC 6.3.1.5). Catalysed by NAD+ synthase: nadE_2 (BMA10247_A1653). Alternatively: ATP + Deamino-NAD+ + L-Glutamine + H2O <=> AMP + Diphosphate + NAD+ + L-Glutamate (R00257, EC 6.3.5.1). Catalysed by NAD+ synthase (glutamine-hydrolysing): nadE_1 (BMA10247_1585).

Ubiquinone biosynthesis, O2-independent, prokaryotes, chorismate (+ polyprenyl-PP) => ubiquinol (module M00989, complete in this genome)
(1) Chorismate <=> 4-Hydroxybenzoate. Reaction R01302 (BMA10247_0290), as in step 1 of module M00117.
(2) 4-Hydroxybenzoate + all-trans-Polyprenyl diphosphate => 4-Hydroxy-3-polyprenylbenzoate. Reaction R05000 (ubiA), as in step 2 of module M00117.
(3) 4-Hydroxy-3-polyprenylbenzoate => 2-Polyprenylphenol. Reaction R04985 (ubiD, ubiX), as in step 3 of module M00117.
(4) 2-Polyprenylphenol => 2-Polyprenyl-6-hydroxyphenol. 2-Polyprenylphenol + Prephenate + Acceptor <=> 2-Polyprenyl-6-hydroxyphenol + Phenylpyruvate + CO2 + Reduced acceptor (R13439, EC 1.97.1.15). Catalysed by 2-(all-trans-polyprenyl)phenol 6-hydroxylase (prephenate) UbiU: BMA10247_1704; 2-(all-trans-polyprenyl)phenol 6-hydroxylase (prephenate) UbiV: BMA10247_1703.
(5) 2-Polyprenyl-6-hydroxyphenol => 2-Polyprenyl-6-methoxyphenol. Reaction R08769 (ubiG), as in step 5 of module M00117.
(6) 2-Polyprenyl-6-methoxyphenol => 2-Methoxy-6-all-trans-polyprenyl-1,4-benzoquinol. 2-Polyprenyl-6-methoxyphenol + Prephenate + Acceptor <=> 2-Methoxy-6-all-trans-polyprenyl-1,4-benzoquinol + Phenylpyruvate + CO2 + Reduced acceptor (R13440, EC 1.97.1.15). Catalysed by 2-(all-trans-polyprenyl)phenol 6-hydroxylase (prephenate) UbiU: BMA10247_1704; 2-(all-trans-polyprenyl)phenol 6-hydroxylase (prephenate) UbiV: BMA10247_1703.
(7) 2-Methoxy-6-all-trans-polyprenyl-1,4-benzoquinol => 5-Methoxy-2-methyl-3-(all-trans-polyprenyl)benzene-1,4-diol. Reaction R09737 (ubiE), as in step 7 of module M00117.
(8) 5-Methoxy-2-methyl-3-(all-trans-polyprenyl)benzene-1,4-diol => 3-Demethylubiquinol. 5-Methoxy-2-methyl-3-(all-trans-polyprenyl)benzene-1,4-diol + Prephenate + Acceptor <=> 3-Demethylubiquinol + Phenylpyruvate + CO2 + Reduced acceptor (R13441, EC 1.97.1.15). Catalysed by 2-(all-trans-polyprenyl)phenol 6-hydroxylase (prephenate) UbiU: BMA10247_1704; 2-(all-trans-polyprenyl)phenol 6-hydroxylase (prephenate) UbiV: BMA10247_1703.
(9) 3-Demethylubiquinol => Ubiquinol. Reaction R12657 (ubiG), as in step 9 of module M00117.

Pyrimidine ribonucleotide biosynthesis, UMP => UDP/UTP,CDP/CTP (module M00052, complete in this genome)
(1) UMP <=> UDP. ATP + UMP <=> ADP + UDP (R00158, EC 2.7.4.22). Catalysed by uridylate kinase: pyrH (BMA10247_1326).
(2) UDP <=> UTP. ATP + UDP <=> ADP + UTP (R00156, EC 2.7.4.6). Catalysed by nucleoside-diphosphate kinase: ndk (BMA10247_1110).
(3) UTP => CTP. ATP + UTP + Ammonia <=> ADP + Orthophosphate + CTP (R00571, EC 6.3.4.2). Catalysed by CTP synthase: pyrG (BMA10247_1468). Alternatively: ATP + UTP + L-Glutamine + H2O <=> ADP + Orthophosphate + CTP + L-Glutamate (R00573, EC 6.3.4.2). Catalysed by CTP synthase: pyrG.
(4) CTP <=> CDP. ATP + CDP <=> ADP + CTP (R00570, EC 2.7.4.6). Catalysed by nucleoside-diphosphate kinase: ndk.

Pantothenate biosynthesis, valine/L-aspartate => pantothenate (module M00119, complete in this genome)
(1) L-Valine <=> 3-Methyl-2-oxobutanoic acid. L-Valine + 2-Oxoglutarate <=> 3-Methyl-2-oxobutanoic acid + L-Glutamate (R01214, EC 2.6.1.42). Catalysed by branched-chain amino acid aminotransferase: ilvE (BMA10247_0034).
(2) 3-Methyl-2-oxobutanoic acid => 2-Dehydropantoate. 5,10-Methylenetetrahydrofolate + 3-Methyl-2-oxobutanoic acid + H2O <=> Tetrahydrofolate + 2-Dehydropantoate (R01226, EC 2.1.2.11). Catalysed by 3-methyl-2-oxobutanoate hydroxymethyltransferase: panB (BMA10247_2202).
(3) 2-Dehydropantoate => (R)-Pantoate. (R)-Pantoate + NADP+ <=> 2-Dehydropantoate + NADPH + H+ (R02472, EC 1.1.1.169). Catalysed by 2-dehydropantoate 2-reductase: panE_1 (BMA10247_0095), panE_2 (BMA10247_1238), panE_3 (BMA10247_2141).
(4) New starting compound: L-Aspartate => beta-Alanine. L-Aspartate <=> beta-Alanine + CO2 (R00489, EC 4.1.1.11). Catalysed by aspartate 1-decarboxylase: panD (BMA10247_1625).
(5) (R)-Pantoate + beta-Alanine => Pantothenate. ATP + (R)-Pantoate + beta-Alanine <=> AMP + Diphosphate + Pantothenate (R02473, EC 6.3.2.1). Catalysed by pantoate--beta-alanine ligase: panC (BMA10247_1624).

Coenzyme A biosynthesis, pantothenate => CoA (module M00120, complete in this genome)
(1) Pantothenate => D-4'-Phosphopantothenate. ATP + Pantothenate <=> ADP + D-4'-Phosphopantothenate (R03018, EC 2.7.1.33). Catalysed by type III pantothenate kinase: BMA10247_3205.
(2) D-4'-Phosphopantothenate => (R)-4'-Phosphopantothenoyl-L-cysteine. CTP + D-4'-Phosphopantothenate + L-Cysteine <=> CMP + Diphosphate + (R)-4'-Phosphopantothenoyl-L-cysteine (R04231, EC 6.3.2.5). Catalysed by phosphopantothenoylcysteine decarboxylase / phosphopantothenate---cysteine ligase: coaBC (BMA10247_2114).
(3) (R)-4'-Phosphopantothenoyl-L-cysteine => Pantetheine 4'-phosphate. (R)-4'-Phosphopantothenoyl-L-cysteine <=> Pantetheine 4'-phosphate + CO2 (R03269, EC 4.1.1.36). Catalysed by phosphopantothenoylcysteine decarboxylase / phosphopantothenate---cysteine ligase: coaBC.
(4) Pantetheine 4'-phosphate => Dephospho-CoA. ATP + Pantetheine 4'-phosphate <=> Diphosphate + Dephospho-CoA (R03035, EC 2.7.7.3). Catalysed by pantetheine-phosphate adenylyltransferase: coaD (BMA10247_2925).
(5) Dephospho-CoA => CoA. ATP + Dephospho-CoA <=> ADP + CoA (R00130, EC 2.7.1.24). Catalysed by dephospho-CoA kinase: coaE (BMA10247_3248).

Biotin biosynthesis, pimeloyl-ACP/CoA => biotin (module M00123, complete in this genome)
(1) Pimeloyl-[acyl-carrier protein] => 8-Amino-7-oxononanoate. Pimeloyl-[acyl-carrier protein] + L-Alanine <=> 8-Amino-7-oxononanoate + Acyl-carrier protein + CO2 (R10124, EC 2.3.1.47). Catalysed by 8-amino-7-oxononanoate synthase: bioF (BMA10247_2271).
(2) New starting compound: Pimeloyl-CoA => 8-Amino-7-oxononanoate. Pimeloyl-CoA + L-Alanine <=> 8-Amino-7-oxononanoate + CoA + CO2 (R03210, EC 2.3.1.47). Catalysed by 8-amino-7-oxononanoate synthase: bioF.
(3) 8-Amino-7-oxononanoate => 7,8-Diaminononanoate. S-Adenosyl-L-methionine + 8-Amino-7-oxononanoate <=> S-Adenosyl-4-methylthio-2-oxobutanoate + 7,8-Diaminononanoate (R03231, EC 2.6.1.62). Catalysed by adenosylmethionine---8-amino-7-oxononanoate aminotransferase: bioA (BMA10247_2272).
(4) 7,8-Diaminononanoate => Dethiobiotin. ATP + 7,8-Diaminononanoate + CO2 <=> ADP + Orthophosphate + Dethiobiotin (R03182, EC 6.3.3.3). Catalysed by dethiobiotin synthetase: bioD (BMA10247_2270).
(5) Dethiobiotin => Biotin. Dethiobiotin + Sulfur donor + 2 S-Adenosyl-L-methionine + 2 e- + 2 H+ <=> Biotin + 2 L-Methionine + 2 5'-Deoxyadenosine (R01078, EC 2.8.1.6). Catalysed by biotin synthase: bioB (BMA10247_2269).

Molybdenum cofactor biosynthesis, GTP => molybdenum cofactor (module M00880, complete in this genome)
(1) GTP => (8S)-3',8-Cyclo-7,8-dihydroguanosine 5'-triphosphate. GTP + S-Adenosyl-L-methionine + Reduced acceptor <=> (8S)-3',8-Cyclo-7,8-dihydroguanosine 5'-triphosphate + 5'-Deoxyadenosine + L-Methionine + Acceptor (R09394, EC 4.1.99.22). Catalysed by GTP 3',8-cyclase: moaA (BMA10247_1815).
(2) (8S)-3',8-Cyclo-7,8-dihydroguanosine 5'-triphosphate => Precursor Z. (8S)-3',8-Cyclo-7,8-dihydroguanosine 5'-triphosphate + H2O <=> Precursor Z + Diphosphate (R11372, EC 4.6.1.17). Catalysed by cyclic pyranopterin monophosphate synthase: moaC (BMA10247_0026).
(3) Precursor Z => Molybdopterin. Precursor Z + 2 Thiocarboxy-[sulfur-carrier protein] <=> Molybdopterin + 2 Sulfur-carrier protein (R09395, EC 2.8.1.12). Catalysed by molybdopterin synthase catalytic subunit: moaE (BMA10247_1142).
(4) Molybdopterin => Adenylated molybdopterin. ATP + Molybdopterin <=> Diphosphate + Adenylated molybdopterin (R09726, EC 2.7.7.75). Catalysed by molybdopterin adenylyltransferase: mog (BMA10247_0240).
(5) Adenylated molybdopterin => Molybdoenzyme molybdenum cofactor. Adenylated molybdopterin + Molybdate <=> Molybdoenzyme molybdenum cofactor + AMP + H2O (R09735, EC 2.10.1.1). Catalysed by molybdopterin molybdotransferase: moeA-2 (BMA10247_1144), moeA-1 (BMA10247_1817).

Adenine ribonucleotide biosynthesis, IMP => ADP,ATP (module M00049, complete in this genome)
(1) IMP => N6-(1,2-Dicarboxyethyl)-AMP. GTP + IMP + L-Aspartate <=> GDP + Orthophosphate + N6-(1,2-Dicarboxyethyl)-AMP (R01135, EC 6.3.4.4). Catalysed by adenylosuccinate synthase: purA (BMA10247_1095).
(2) N6-(1,2-Dicarboxyethyl)-AMP => AMP. N6-(1,2-Dicarboxyethyl)-AMP <=> Fumarate + AMP (R01083, EC 4.3.2.2). Catalysed by adenylosuccinate lyase: purB (BMA10247_2627).
(3) AMP => ADP. ATP + AMP <=> 2 ADP (R00127, EC 2.7.4.3). Catalysed by adenylate kinase: adk (BMA10247_2154).
(4) ADP => ATP. ATP + NDP <=> ADP + Nucleoside triphosphate (R00331, EC 2.7.4.6). Catalysed by nucleoside-diphosphate kinase: ndk.

Lipoic acid biosynthesis, plants and bacteria, octanoyl-ACP => dihydrolipoyl-E2/H (module M00881, complete in this genome)
(1) Octanoyl-[acp] => [Lipoyl-carrier protein E2]-N6-octanoyl-L-lysine. Octanoyl-[acp] + Lipoyl-carrier protein E2 <=> [Lipoyl-carrier protein E2]-N6-octanoyl-L-lysine + Acyl-carrier protein (R12427, EC 2.3.1.181). Catalysed by lipoyl(octanoyl) transferase: lipB (BMA10247_3187).
(2) [Lipoyl-carrier protein E2]-N6-octanoyl-L-lysine => Enzyme N6-(dihydrolipoyl)lysine. [Lipoyl-carrier protein E2]-N6-octanoyl-L-lysine + [Fe-S] cluster scaffold protein carrying a [4Fe-4S]2+ cluster + 2 S-Adenosyl-L-methionine + 2 Reduced [2Fe-2S] ferredoxin + 8 H+ <=> Enzyme N6-(dihydrolipoyl)lysine + [Fe-S] cluster scaffold protein + 2 Hydrogen sulfide + 4 Fe2+ + 2 L-Methionine + 2 5'-Deoxyadenosine + 2 Oxidized [2Fe-2S] ferredoxin (R12423, EC 2.8.1.8). Catalysed by lipoyl synthase: lipA (BMA10247_3186).
(3) From the substrate of step 1: Octanoyl-[acp] => [Glycine cleavage system H]-N6-octanoyl-L-lysine. Octanoyl-[acp] + Glycine cleavage system H <=> [Glycine cleavage system H]-N6-octanoyl-L-lysine + Acyl-carrier protein (R12428, EC 2.3.1.181). Catalysed by lipoyl(octanoyl) transferase: lipB.
(4) [Glycine cleavage system H]-N6-octanoyl-L-lysine => Dihydrolipoylprotein. [Glycine cleavage system H]-N6-octanoyl-L-lysine + [Fe-S] cluster scaffold protein carrying a [4Fe-4S]2+ cluster + 2 S-Adenosyl-L-methionine + 2 Reduced [2Fe-2S] ferredoxin + 8 H+ <=> Dihydrolipoylprotein + [Fe-S] cluster scaffold protein + 2 Hydrogen sulfide + 4 Fe2+ + 2 L-Methionine + 2 5'-Deoxyadenosine + 2 Oxidized [2Fe-2S] ferredoxin (R12424, EC 2.8.1.8). Catalysed by lipoyl synthase: lipA.

Glutathione biosynthesis, glutamate => glutathione (module M00118, complete in this genome)
(1) L-Glutamate => gamma-L-Glutamyl-L-cysteine. ATP + L-Glutamate + L-Cysteine <=> ADP + Orthophosphate + gamma-L-Glutamyl-L-cysteine (R00894, EC 6.3.2.2). Catalysed by glutamate---cysteine ligase: gshA_2 (BMA10247_2302), gshA_2 (BMA10247_2325), gshA_1 (BMA10247_2830).
(2) gamma-L-Glutamyl-L-cysteine => Glutathione. ATP + gamma-L-Glutamyl-L-cysteine + Glycine <=> ADP + Orthophosphate + Glutathione (R00497, EC 6.3.2.3). Catalysed by glutathione synthase: gshB (BMA10247_2831).

Cobalamin biosynthesis, anaerobic, uroporphyrinogen III => sirohydrochlorin => cobyrinate a,c-diamide (module M00924, partly present)
(1) Uroporphyrinogen III => Precorrin 2. 2 S-Adenosyl-L-methionine + Uroporphyrinogen III <=> 2 S-Adenosyl-L-homocysteine + Precorrin 2 (R03194, EC 2.1.1.107). Catalysed by uroporphyrin-III C-methyltransferase: cobA-1 (BMA10247_1657), cobA-2 (BMA10247_A1254); uroporphyrinogen III methyltransferase / synthase: BMA10247_1596.
(2) Precorrin 2 => Sirohydrochlorin. Reaction R03947. No gene is listed for this step.
(3) Sirohydrochlorin => Cobalt-sirohydrochlorin. Sirohydrochlorin + Cobalt ion <=> Cobalt-sirohydrochlorin + 2 H+ (R05807, EC 4.99.1.3). Catalysed by sirohydrochlorin cobaltochelatase: BMA10247_1656.
(4) Cobalt-sirohydrochlorin => Cobalt-factor III. Cobalt-sirohydrochlorin + S-Adenosyl-L-methionine <=> Cobalt-factor III + S-Adenosyl-L-homocysteine (R05808, EC 2.1.1.151). Catalysed by precorrin-2/cobalt-factor-2 C20-methyltransferase: cobI (BMA10247_0894).
(5) Cobalt-factor III => Cobalt-precorrin 4. S-Adenosyl-L-methionine + Cobalt-factor III + Reduced acceptor <=> S-Adenosyl-L-homocysteine + Cobalt-precorrin 4 + Acceptor (R11580, EC 2.1.1.272). Catalysed by cobalt-precorrin 5A hydrolase / cobalt-factor III methyltransferase / precorrin-3B C17-methyltransferase: cbiG_cobJ (BMA10247_0893).
(6) Cobalt-precorrin 4 => Cobalt-precorrin 5A. Cobalt-precorrin 4 + S-Adenosyl-L-methionine <=> Cobalt-precorrin 5A + S-Adenosyl-L-homocysteine (R05810, EC 2.1.1.271). Catalysed by precorrin-4/cobalt-precorrin-4 C11-methyltransferase: cobM (BMA10247_0901).
(7) Cobalt-precorrin 5A => Cobalt-precorrin 5B. Cobalt-precorrin 5A + H2O <=> Cobalt-precorrin 5B + Acetaldehyde (R07772, EC 3.7.1.12). Catalysed by cobalt-precorrin 5A hydrolase / cobalt-factor III methyltransferase / precorrin-3B C17-methyltransferase: cbiG_cobJ.
(8) Cobalt-precorrin 5B => Cobalt-precorrin 6. Reaction R07773. No gene is listed for this step.
(9) Cobalt-precorrin 6 => Cobalt-dihydro-precorrin 6. Cobalt-precorrin 6 + NADH + H+ <=> Cobalt-dihydro-precorrin 6 + NAD+ (R05812, EC 1.3.1.106). Catalysed by precorrin-6A/cobalt-precorrin-6A reductase: cobK (BMA10247_0900).
